C5-Branched dibasic acid metabolism - Bacillus sp. JS
KEGG pathway bjs00660
Organism: Bacillus sp. JS (Prokaryotes > Bacteria > Bacilli > Bacillus)
Projected from a reference pathway through KEGG orthologs, so not all of it need apply to this organism.
Class: Metabolism > Carbohydrate metabolism

[Isoleucine biosynthesis, pyruvate => 2-oxobutanoate (module M00535, partly present)]
1. Pyruvate => (R)-2-Methylmalate. Reaction R07399. No gene is listed for this step.
2. (R)-2-Methylmalate <=> 2-Methylmaleate. (R)-2-Methylmalate <=> 2-Methylmaleate + H2O (R03896, EC 4.2.1.35). Catalysed by 3-isopropylmalate/(R)-2-methylmalate dehydratase large subunit: MY9_2812; 3-isopropylmalate/(R)-2-methylmalate dehydratase small subunit: MY9_2811.
3. 2-Methylmaleate <=> D-erythro-3-Methylmalate. 2-Methylmaleate + H2O <=> D-erythro-3-Methylmalate (R03898, EC 4.2.1.35). Catalysed by 3-isopropylmalate/(R)-2-methylmalate dehydratase large subunit: MY9_2812; 3-isopropylmalate/(R)-2-methylmalate dehydratase small subunit: MY9_2811.
4. D-erythro-3-Methylmalate <=> 2-Oxobutanoate. 2-Oxobutanoate + CO2 + NADH + H+ <=> D-erythro-3-Methylmalate + NAD+ (R00994, EC 1.1.1.85). Catalysed by 3-isopropylmalate dehydrogenase: MY9_2813.

[Further reactions]
  Pyruvate => (S)-2-Acetolactate. (S)-2-Acetolactate + CO2 <=> 2 Pyruvate (R00226, EC 2.2.1.6). Catalysed by acetolactate synthase I/II/III large subunit: MY9_3660, MY9_2817; acetolactate synthase I/III small subunit: MY9_2816.
  (S)-2-Acetolactate => (R)-Acetoin. (S)-2-Acetolactate <=> (R)-Acetoin + CO2 (R02948, EC 4.1.1.5). Catalysed by acetolactate decarboxylase: MY9_3659.
  Itaconate <=> Itaconyl-CoA. ATP + Itaconate + CoA <=> ADP + Orthophosphate + Itaconyl-CoA (R02404, EC 6.2.1.5). Catalysed by succinyl-CoA synthetase alpha subunit: MY9_1756; succinyl-CoA synthetase beta subunit: MY9_1755.
